One subsystem of AGORA2 Staphylococcus epidermidis NIHLM015, a genome-scale metabolic model of Staphylococcus epidermidis NIHLM015, version 2.01: 3 reactions and 4 genes.

- 3-Hydroxy-OPC4-CoA + NAD+ <=> 3-Oxo-OPC4-CoA + H+ + NADH in the cytosol. 3-Hydroxy-OPC4-CoA :NAD+ Oxidoreductase, encoded by HMPREF9978_RS00925 or HMPREF9978_RS01535 or WP_002487582.1 or HMPREF9978_RS03255.
- 3-Hydroxy-OPC6-CoA + NAD+ <=> 3-Oxo-OPC6-CoA + H+ + NADH in the cytosol. 3-Hydroxy-OPC6-CoA:NAD+ Oxidoreductase, encoded by WP_002487582.1 or HMPREF9978_RS03255 or HMPREF9978_RS01535 or HMPREF9978_RS00925.
- 3-Hydroxy-OPC8-CoA + NAD+ <=> 3-Oxo-OPC8-CoA + H+ + NADH in the cytosol. 3-Hydroxy-OPC8-CoA:NAD+ Oxidoreductase, encoded by WP_002487582.1 or HMPREF9978_RS03255 or HMPREF9978_RS01535 or HMPREF9978_RS00925.

Genes: HMPREF9978_RS00925, HMPREF9978_RS01535, WP_002487582.1, HMPREF9978_RS03255

Subsystem: Fatty acid biosynthesis